Nucleotide metabolism - Haliotis rubra (blacklip abalone)
KEGG pathway hrj01232
Organism: Haliotis rubra (blacklip abalone) (Eukaryotes > Animals > other Protostomes > Mollusks)
Derived from the reference map by orthology, which does not show that the pathway is active here.
Class: Pathway map

[Deoxyribonucleotide biosynthesis, ADP/GDP/CDP/UDP => dATP/dGTP/dCTP/dUTP (module M00053, complete in this genome)]
(1) ADP => dADP. dADP + Thioredoxin disulfide + H2O <=> Thioredoxin + ADP (R02017, EC 1.17.4.1). Catalysed by ribonucleoside-diphosphate reductase subunit M1: 124253895; ribonucleoside-diphosphate reductase subunit M2: 124285857.
(2) dADP <=> dATP. ATP + dADP <=> ADP + dATP (R01137, EC 2.7.4.6). Catalysed by nucleoside-diphosphate kinase: 124253464, 124270810, 124284023; adenylate/nucleoside-diphosphate kinase: 124287654.
(3) New starting compound: GDP => dGDP. dGDP + Thioredoxin disulfide + H2O <=> GDP + Thioredoxin (R02019, EC 1.17.4.1). Catalysed by ribonucleoside-diphosphate reductase subunit M1: 124253895; ribonucleoside-diphosphate reductase subunit M2: 124285857.
(4) dGDP <=> dGTP. ATP + dGDP <=> ADP + dGTP (R01857, EC 2.7.4.6). Catalysed by nucleoside-diphosphate kinase: 124253464, 124270810, 124284023; adenylate/nucleoside-diphosphate kinase: 124287654.
(5) New starting compound: CDP => dCDP. dCDP + Thioredoxin disulfide + H2O <=> Thioredoxin + CDP (R02024, EC 1.17.4.1). Catalysed by ribonucleoside-diphosphate reductase subunit M1: 124253895; ribonucleoside-diphosphate reductase subunit M2: 124285857.
(6) dCDP <=> dCTP. ATP + dCDP <=> ADP + dCTP (R02326, EC 2.7.4.6). Catalysed by nucleoside-diphosphate kinase: 124253464, 124270810, 124284023; adenylate/nucleoside-diphosphate kinase: 124287654.
(7) New starting compound: UDP <=> dUDP. dUDP + Thioredoxin disulfide + H2O <=> Thioredoxin + UDP (R02018, EC 1.17.4.1). Catalysed by ribonucleoside-diphosphate reductase subunit M1: 124253895; ribonucleoside-diphosphate reductase subunit M2: 124285857.
(8) dUDP <=> dUTP. ATP + dUDP <=> ADP + dUTP (R02331, EC 2.7.4.6). Catalysed by nucleoside-diphosphate kinase: 124253464, 124270810, 124284023; adenylate/nucleoside-diphosphate kinase: 124287654.

[Adenine ribonucleotide degradation, AMP => Urate (module M00958, complete in this genome)]
(1) AMP => IMP. AMP + H2O <=> IMP + Ammonia (R00181, EC 3.5.4.6). Catalysed by AMP deaminase: 124258398.
(2) IMP => Inosine. IMP + H2O <=> Inosine + Orthophosphate (R01126, EC 3.1.3.5). Catalysed by 5'-nucleotidase: 124274363, 124283481, 124284075, 124290725; 5'-nucleotidase: 124254588, 124266166, 124282548, 124282565, 124283018, 124283041, 124283048, 124283141.
(3) From the substrate of step 1: AMP => Adenosine. AMP + H2O <=> Adenosine + Orthophosphate (R00183, EC 3.1.3.5). Catalysed by 5'-nucleotidase: 124274363, 124283481, 124284075, 124290725; 5'-nucleotidase: 124254588, 124266166, 124282548, 124282565, 124283018, 124283041, 124283048, 124283141.
(4) Adenosine => Inosine. Adenosine + H2O <=> Inosine + Ammonia (R01560, EC 3.5.4.4). Catalysed by adenosine deaminase: 124288996; purine-nucleoside/S-methyl-5'-thioadenosine phosphorylase / adenosine deaminase: 124282293, 124282295; adenosine deaminase CECR1: 124262256, 124262303, 124290791, 124290792.
(5) Inosine <=> Hypoxanthine. Inosine + Orthophosphate <=> Hypoxanthine + alpha-D-Ribose 1-phosphate (R01863, EC 2.4.2.1). Catalysed by purine-nucleoside phosphorylase: 124259353, 124279410; purine-nucleoside/S-methyl-5'-thioadenosine phosphorylase / adenosine deaminase: 124282293, 124282295.
(6) Hypoxanthine => Xanthine. Hypoxanthine + NAD+ + H2O <=> Xanthine + NADH + H+ (R01768, EC 1.17.1.4). Catalysed by xanthine dehydrogenase/oxidase: 124268728, 124268729, 124268730, 124268731, 124268793, 124268795, 124268796, 124268798, 124280457, 124280458, 124283166, 124283210, 124283229, 124284107, 124290733, 124290734. Alternatively: Hypoxanthine + Oxygen + H2O <=> Xanthine + Hydrogen peroxide (R01769, EC 1.17.3.2). Catalysed by xanthine dehydrogenase/oxidase: 124268728, 124268729, 124268730, 124268731, 124268793, 124268795, 124268796, 124268798, 124280457, 124280458, 124283166, 124283210, 124283229, 124284107, 124290733, 124290734.
(7) Xanthine => Urate. Xanthine + NAD+ + H2O <=> Urate + NADH + H+ (R02103, EC 1.17.1.4). Catalysed by xanthine dehydrogenase/oxidase: 124268728, 124268729, 124268730, 124268731, 124268793, 124268795, 124268796, 124268798, 124280457, 124280458, 124283166, 124283210, 124283229, 124284107, 124290733, 124290734. Alternatively: Xanthine + H2O + Oxygen <=> Urate + Hydrogen peroxide (R02107, EC 1.17.3.2). Catalysed by xanthine dehydrogenase/oxidase: 124268728, 124268729, 124268730, 124268731, 124268793, 124268795, 124268796, 124268798, 124280457, 124280458, 124283166, 124283210, 124283229, 124284107, 124290733, 124290734.

[Pyrimidine deoxyribonucleotide biosynthesis, UDP => dTTP (module M00938, complete in this genome)]
(1) UDP <=> dUDP. Reaction R02018 (124253895, 124285857), as in step 7 of module M00053.
(2) dUDP <=> dUTP. Reaction R02331 (124253464, 124270810, 124284023, 124287654), as in step 8 of module M00053.
(3) dUTP => dUMP. dUTP + H2O <=> dUMP + Diphosphate (R02100, EC 3.6.1.23). Catalysed by dUTP diphosphatase: 124258172, 124258173.
(4) dUMP => dTMP. dUMP + 5,10-Methylenetetrahydrofolate <=> Dihydrofolate + dTMP (R02101, EC 2.1.1.45). Catalysed by thymidylate synthase: 124258452.
(5) dTMP => dTDP. ATP + dTMP <=> ADP + dTDP (R02094, EC 2.7.4.9). Catalysed by dTMP kinase: 124262786.
(6) dTDP <=> dTTP. ATP + dTDP <=> ADP + dTTP (R02093, EC 2.7.4.6). Catalysed by nucleoside-diphosphate kinase: 124253464, 124270810, 124284023; adenylate/nucleoside-diphosphate kinase: 124287654.

[Adenine ribonucleotide biosynthesis, IMP => ADP,ATP (module M00049, complete in this genome)]
(1) IMP => N6-(1,2-Dicarboxyethyl)-AMP. GTP + IMP + L-Aspartate <=> GDP + Orthophosphate + N6-(1,2-Dicarboxyethyl)-AMP (R01135, EC 6.3.4.4). Catalysed by adenylosuccinate synthase: 124285954.
(2) N6-(1,2-Dicarboxyethyl)-AMP => AMP. N6-(1,2-Dicarboxyethyl)-AMP <=> Fumarate + AMP (R01083, EC 4.3.2.2). Catalysed by adenylosuccinate lyase: 124286693.
(3) AMP <=> ADP. ATP + AMP <=> 2 ADP (R00127, EC 2.7.4.3). Catalysed by adenylate kinase: 124267192, 124269870, 124285593; adenylate kinase: 124259725; adenylate/nucleoside-diphosphate kinase: 124287654. Alternatively: Nucleoside triphosphate + AMP <=> NDP + ADP (R00333, EC 2.7.4.10). Catalysed by nucleoside-triphosphate--adenylate kinase: 124284665.
(4) ADP <=> ATP. ATP + NDP <=> ADP + Nucleoside triphosphate (R00331, EC 2.7.4.6). Catalysed by nucleoside-diphosphate kinase: 124253464, 124270810, 124284023; adenylate/nucleoside-diphosphate kinase: 124287654.

[Pyrimidine ribonucleotide biosynthesis, UMP => UDP/UTP,CDP/CTP (module M00052, complete in this genome)]
(1) UMP <=> UDP. ATP + UMP <=> ADP + UDP (R00158, EC 2.7.4.14). Catalysed by UMP-CMP kinase: 124272813; UMP-CMP kinase 2, mitochondrial: 124278207.
(2) UDP <=> UTP. ATP + UDP <=> ADP + UTP (R00156, EC 2.7.4.6). Catalysed by nucleoside-diphosphate kinase: 124253464, 124270810, 124284023; adenylate/nucleoside-diphosphate kinase: 124287654.
(3) UTP => CTP. ATP + UTP + Ammonia <=> ADP + Orthophosphate + CTP (R00571, EC 6.3.4.2). Catalysed by CTP synthase: 124254591. Alternatively: ATP + UTP + L-Glutamine + H2O <=> ADP + Orthophosphate + CTP + L-Glutamate (R00573, EC 6.3.4.2). Catalysed by CTP synthase: 124254591.
(4) CTP <=> CDP. ATP + CDP <=> ADP + CTP (R00570, EC 2.7.4.6). Catalysed by nucleoside-diphosphate kinase: 124253464, 124270810, 124284023; adenylate/nucleoside-diphosphate kinase: 124287654.

[Guanine ribonucleotide degradation, GMP => Urate (module M00959, complete in this genome)]
(1) GMP => Guanosine. GMP + H2O <=> Guanosine + Orthophosphate (R01227, EC 3.1.3.5). Catalysed by 5'-nucleotidase: 124274363, 124283481, 124284075, 124290725; 5'-nucleotidase: 124254588, 124266166, 124282548, 124282565, 124283018, 124283041, 124283048, 124283141.
(2) Guanosine <=> Guanine. Guanosine + Orthophosphate <=> Guanine + alpha-D-Ribose 1-phosphate (R02147, EC 2.4.2.1). Catalysed by purine-nucleoside phosphorylase: 124259353, 124279410; purine-nucleoside/S-methyl-5'-thioadenosine phosphorylase / adenosine deaminase: 124282293, 124282295.
(3) Guanine => Xanthine. Guanine + H2O <=> Xanthine + Ammonia (R01676, EC 3.5.4.3). Catalysed by guanine deaminase: 124286060, 124286067.
(4) Xanthine => Urate. Reaction R02103 (124268728, 124268729, 124268730, 124268731, 124268793, 124268795, 124268796, 124268798, 124280457, 124280458, 124283166, 124283210, 124283229, 124284107, 124290733, 124290734), as in step 7 of module M00958. Alternatively: Reaction R02107 (124268728, 124268729, 124268730, 124268731, 124268793, 124268795, 124268796, 124268798, 124280457, 124280458, 124283166, 124283210, 124283229, 124284107, 124290733, 124290734), as in step 7 of module M00958.

[Guanine ribonucleotide biosynthesis, IMP => GDP,GTP (module M00050, partly present)]
(1) IMP => Xanthosine 5'-phosphate. IMP + NAD+ + H2O <=> Xanthosine 5'-phosphate + NADH + H+ (R01130, EC 1.1.1.205). Catalysed by IMP dehydrogenase: 124291205.
(2) Xanthosine 5'-phosphate => GMP. ATP + Xanthosine 5'-phosphate + Ammonia <=> AMP + Diphosphate + GMP (R01230, EC 6.3.5.2). Catalysed by GMP synthase (glutamine-hydrolysing): 124256271. Alternatively: ATP + Xanthosine 5'-phosphate + L-Glutamine + H2O <=> AMP + Diphosphate + GMP + L-Glutamate (R01231, EC 6.3.5.2). Catalysed by GMP synthase (glutamine-hydrolysing): 124256271.
(3) GMP <=> GDP. Reaction R00332. No gene is listed for this step.
(4) GDP <=> GTP. ATP + GDP <=> ADP + GTP (R00330, EC 2.7.4.6). Catalysed by nucleoside-diphosphate kinase: 124253464, 124270810, 124284023; adenylate/nucleoside-diphosphate kinase: 124287654.

[Further reactions]
* ADP => AMP. ADP + H2O <=> AMP + Orthophosphate (R00122, EC 3.6.1.5). Catalysed by apyrase: 124258299.
* Adenine <=> AMP. AMP + Diphosphate <=> Adenine + 5-Phospho-alpha-D-ribose 1-diphosphate (R00190, EC 2.4.2.7). Catalysed by adenine phosphoribosyltransferase: 124253829.
* Hypoxanthine => IMP. IMP + Diphosphate <=> Hypoxanthine + 5-Phospho-alpha-D-ribose 1-diphosphate (R01132, EC 2.4.2.8). Catalysed by hypoxanthine phosphoribosyltransferase: 124278221.
* GDP => GMP. GDP + H2O <=> GMP + Orthophosphate (R00328, EC 3.6.1.5, 3.6.1.6). Catalysed by apyrase: 124258299; ectonucleoside triphosphate diphosphohydrolase 5/6: 124260872; soluble calcium-activated nucleotidase 1: 124282124; ectonucleoside triphosphate diphosphohydrolase 4: 124281942.
* GMP => IMP. IMP + Ammonia + NADP+ <=> GMP + NADPH + H+ (R01134, EC 1.7.1.7). Catalysed by GMP reductase: 124265209.
* dGMP => Deoxyguanosine. dGMP + H2O <=> Deoxyguanosine + Orthophosphate (R01968, EC 3.1.3.5, 3.1.3.89). Catalysed by 5'-nucleotidase: 124274363, 124283481, 124284075, 124290725; 5'-deoxynucleotidase: 124278106; 5'-nucleotidase: 124254588, 124266166, 124282548, 124282565, 124283018, 124283041, 124283048, 124283141.
* Deoxyguanosine <=> Guanine. Deoxyguanosine + Orthophosphate <=> Guanine + 2-Deoxy-D-ribose 1-phosphate (R01969, EC 2.4.2.1). Catalysed by purine-nucleoside phosphorylase: 124259353, 124279410.
* Guanine => GMP. GMP + Diphosphate <=> Guanine + 5-Phospho-alpha-D-ribose 1-diphosphate (R01229, EC 2.4.2.8). Catalysed by hypoxanthine phosphoribosyltransferase: 124278221.
* CDP => CMP. CDP + H2O <=> CMP + Orthophosphate (R00514, EC 3.6.1.5). Catalysed by apyrase: 124258299.
* UMP => Uridine. UMP + H2O <=> Uridine + Orthophosphate (R00963, EC 3.1.3.5). Catalysed by 5'-nucleotidase: 124274363, 124283481, 124284075, 124290725; 5'-nucleotidase: 124254588, 124266166, 124282548, 124282565, 124283018, 124283041, 124283048, 124283141.
* Uridine => UMP. ATP + Uridine <=> ADP + UMP (R00964, EC 2.7.1.48). Catalysed by uridine kinase: 124275303.
* Uridine => UMP. GTP + Uridine <=> GDP + UMP (R00968, EC 2.7.1.48). Catalysed by uridine kinase: 124275303.
* Uridine <=> Uracil. Uridine + Orthophosphate <=> Uracil + alpha-D-Ribose 1-phosphate (R01876, EC 2.4.2.3). Catalysed by uridine phosphorylase: 124262655, 124291319, 124291354, 124291364.
* CMP => Cytidine. CMP + H2O <=> Cytidine + Orthophosphate (R00511, EC 3.1.3.5, 3.1.3.91). Catalysed by 5'-nucleotidase: 124274363, 124283481, 124284075, 124290725; 5'-nucleotidase: 124254588, 124266166, 124282548, 124282565, 124283018, 124283041, 124283048, 124283141; 7-methylguanosine nucleotidase: 124264723.
* Cytidine => CMP. ATP + Cytidine <=> ADP + CMP (R00513, EC 2.7.1.48). Catalysed by uridine kinase: 124275303.
* CMP <=> CDP. ATP + CMP <=> ADP + CDP (R00512, EC 2.7.4.14). Catalysed by UMP-CMP kinase: 124272813; UMP-CMP kinase 2, mitochondrial: 124278207.
* Cytidine => CMP. GTP + Cytidine <=> GDP + CMP (R00517, EC 2.7.1.48). Catalysed by uridine kinase: 124275303.
* Cytidine => Uridine. Cytidine + H2O <=> Uridine + Ammonia (R01878, EC 3.5.4.5). Catalysed by cytidine deaminase: 124265874, 124265899, 124271338, 124271403, 124287210.
* dCTP => dCMP. dCTP + H2O <=> dCMP + Diphosphate (R01668, EC 3.6.1.12). Catalysed by dCTP diphosphatase: 124256647.
* dCMP => dUMP. dCMP + H2O <=> dUMP + Ammonia (R01663, EC 3.5.4.12). Catalysed by dCMP deaminase: 124284225, 124284233, 124284234, 124284235, 124284236, 124284240.
* dUMP => dUDP. ATP + dUMP <=> ADP + dUDP (R02098, EC 2.7.4.9). Catalysed by dTMP kinase: 124262786.
* dUMP => Deoxyuridine. dUMP + H2O <=> Deoxyuridine + Orthophosphate (R02102, EC 3.1.3.5, 3.1.3.89). Catalysed by 5'-nucleotidase: 124274363, 124283481, 124284075, 124290725; 5'-deoxynucleotidase: 124278106; 5'-nucleotidase: 124254588, 124266166, 124282548, 124282565, 124283018, 124283041, 124283048, 124283141.
* Deoxyuridine => dUMP. ATP + Deoxyuridine <=> ADP + dUMP (R02099, EC 2.7.1.21). Catalysed by thymidine kinase: 124254248, 124263861, 124268191, 124277967, 124282270.
* dCMP => Deoxycytidine. dCMP + H2O <=> Deoxycytidine + Orthophosphate (R01664, EC 3.1.3.5, 3.1.3.89). Catalysed by 5'-nucleotidase: 124274363, 124283481, 124284075, 124290725; 5'-deoxynucleotidase: 124278106; 5'-nucleotidase: 124254588, 124266166, 124282548, 124282565, 124283018, 124283041, 124283048, 124283141.
* dCMP <=> dCDP. ATP + dCMP <=> ADP + dCDP (R01665, EC 2.7.4.14). Catalysed by UMP-CMP kinase: 124272813; UMP-CMP kinase 2, mitochondrial: 124278207.
* Deoxycytidine => Deoxyuridine. Deoxycytidine + H2O <=> Deoxyuridine + Ammonia (R02485, EC 3.5.4.5). Catalysed by cytidine deaminase: 124265874, 124265899, 124271338, 124271403, 124287210.
* dTMP => Thymidine. dTMP + H2O <=> Thymidine + Orthophosphate (R01569, EC 3.1.3.5, 3.1.3.89). Catalysed by 5'-nucleotidase: 124274363, 124283481, 124284075, 124290725; 5'-deoxynucleotidase: 124278106; 5'-nucleotidase: 124254588, 124266166, 124282548, 124282565, 124283018, 124283041, 124283048, 124283141.
* Thymidine => dTMP. ATP + Thymidine <=> ADP + dTMP (R01567, EC 2.7.1.21). Catalysed by thymidine kinase: 124254248, 124263861, 124268191, 124277967, 124282270.
* Thymidine <=> Thymine. Thymidine + Orthophosphate <=> Thymine + 2-Deoxy-D-ribose 1-phosphate (R01570, EC 2.4.2.4). Catalysed by thymidine phosphorylase: 124268468.
* dTDP => dTMP. dTDP + H2O <=> dTMP + Orthophosphate (R02092, EC 3.6.1.5). Catalysed by apyrase: 124258299.
* dTTP => dTDP. dTTP + H2O <=> dTDP + Orthophosphate (R02095, EC 3.6.1.5). Catalysed by apyrase: 124258299.
* Adenosine <=> AMP. ATP + Adenosine <=> ADP + AMP (R00185, EC 2.7.1.20). Catalysed by adenosine kinase: 124257596, 124275780.
* Adenosine <=> Adenine. Adenosine + Orthophosphate <=> Adenine + alpha-D-Ribose 1-phosphate (R01561, EC 2.4.2.1). Catalysed by purine-nucleoside phosphorylase: 124259353, 124279410; purine-nucleoside/S-methyl-5'-thioadenosine phosphorylase / adenosine deaminase: 124282293, 124282295.
* Xanthine => Xanthosine 5'-phosphate. Xanthosine 5'-phosphate + Diphosphate <=> Xanthine + 5-Phospho-alpha-D-ribose 1-diphosphate (R02142, EC 2.4.2.8). Catalysed by hypoxanthine phosphoribosyltransferase: 124278221.
* Xanthosine 5'-phosphate => Xanthosine. Xanthosine 5'-phosphate + H2O <=> Xanthosine + Orthophosphate (R02719, EC 3.1.3.5). Catalysed by 5'-nucleotidase: 124274363, 124283481, 124284075, 124290725; 5'-nucleotidase: 124254588, 124266166, 124282548, 124282565, 124283018, 124283041, 124283048, 124283141.
* Xanthosine <=> Xanthine. Xanthosine + Orthophosphate <=> Xanthine + alpha-D-Ribose 1-phosphate (R02297, EC 2.4.2.1). Catalysed by purine-nucleoside phosphorylase: 124259353, 124279410.
* ATP => ADP. ATP + H2O <=> ADP + Orthophosphate (R00086, EC 3.6.1.15, 3.6.1.5). Catalysed by apyrase: 124258299; nucleoside-triphosphatase: 124286629.
* GTP => GDP. GTP + H2O <=> GDP + Orthophosphate (R00335, EC 3.6.1.5). Catalysed by apyrase: 124258299.
* UTP => UDP. UTP + H2O <=> UDP + Orthophosphate (R00159, EC 3.6.1.5). Catalysed by apyrase: 124258299.
* CTP => CDP. CTP + H2O <=> CDP + Orthophosphate (R00569, EC 3.6.1.5). Catalysed by apyrase: 124258299.
* XTP => Xanthosine 5'-phosphate. XTP + H2O <=> Xanthosine 5'-phosphate + Diphosphate (R02720, EC 3.6.1.66). Catalysed by XTP/dITP diphosphohydrolase: 124263986.
* dIDP <=> dITP. ATP + dIDP <=> ADP + dITP (R03530, EC 2.7.4.6). Catalysed by nucleoside-diphosphate kinase: 124253464, 124270810, 124284023; adenylate/nucleoside-diphosphate kinase: 124287654.
* dITP => 2'-Deoxyinosine 5'-phosphate. dITP + H2O <=> 2'-Deoxyinosine 5'-phosphate + Diphosphate (R03531, EC 3.6.1.66). Catalysed by XTP/dITP diphosphohydrolase: 124263986.
* 2'-Deoxyinosine 5'-phosphate => Deoxyinosine. 2'-Deoxyinosine 5'-phosphate + H2O <=> Deoxyinosine + Orthophosphate (R12958, EC 3.1.3.5, 3.1.3.89). Catalysed by 5'-nucleotidase: 124274363, 124283481, 124284075, 124290725; 5'-deoxynucleotidase: 124278106; 5'-nucleotidase: 124254588, 124266166, 124282548, 124282565, 124283018, 124283041, 124283048, 124283141.
* Deoxyinosine <=> Hypoxanthine. Deoxyinosine + Orthophosphate <=> Hypoxanthine + 2-Deoxy-D-ribose 1-phosphate (R02748, EC 2.4.2.1). Catalysed by purine-nucleoside phosphorylase: 124259353, 124279410.
* dIDP => 2'-Deoxyinosine 5'-phosphate. dIDP + H2O <=> 2'-Deoxyinosine 5'-phosphate + Orthophosphate (R10235, EC 3.6.1.64). Catalysed by U8 snoRNA-decapping enzyme: 124270169.
* ITP => IDP. ITP + H2O <=> IDP + Orthophosphate (R00719, EC 3.6.1.5). Catalysed by apyrase: 124258299.
* IDP <=> ITP. ATP + IDP <=> ADP + ITP (R00722, EC 2.7.4.6). Catalysed by nucleoside-diphosphate kinase: 124253464, 124270810, 124284023; adenylate/nucleoside-diphosphate kinase: 124287654.
* IDP => IMP. IDP + H2O <=> IMP + Orthophosphate (R00961, EC 3.6.1.5, 3.6.1.6, 3.6.1.64). Catalysed by apyrase: 124258299; ectonucleoside triphosphate diphosphohydrolase 5/6: 124260872; soluble calcium-activated nucleotidase 1: 124282124; ectonucleoside triphosphate diphosphohydrolase 4: 124281942; U8 snoRNA-decapping enzyme: 124270169.
* dAMP <=> dADP. ATP + dAMP <=> ADP + dADP (R01547, EC 2.7.4.3). Catalysed by adenylate kinase: 124267192, 124269870, 124285593; adenylate kinase: 124259725; adenylate/nucleoside-diphosphate kinase: 124287654.
* dAMP => Deoxyadenosine. dAMP + H2O <=> Deoxyadenosine + Orthophosphate (R02088, EC 3.1.3.5, 3.1.3.89). Catalysed by 5'-nucleotidase: 124274363, 124283481, 124284075, 124290725; 5'-deoxynucleotidase: 124278106; 5'-nucleotidase: 124254588, 124266166, 124282548, 124282565, 124283018, 124283041, 124283048, 124283141.
* Deoxyadenosine => Deoxyinosine. Deoxyadenosine + H2O <=> Deoxyinosine + Ammonia (R02556, EC 3.5.4.4). Catalysed by adenosine deaminase: 124288996; adenosine deaminase CECR1: 124262256, 124262303, 124290791, 124290792.
* Deoxyadenosine <=> Adenine. Deoxyadenosine + Orthophosphate <=> Adenine + 2-Deoxy-D-ribose 1-phosphate (R02557, EC 2.4.2.1). Catalysed by purine-nucleoside phosphorylase: 124259353, 124279410.

[Modules complete in this genome]
* Adenine ribonucleotide biosynthesis, IMP => ADP,ATP (M00049)
* Pyrimidine ribonucleotide biosynthesis, UMP => UDP/UTP,CDP/CTP (M00052)
* Deoxyribonucleotide biosynthesis, ADP/GDP/CDP/UDP => dATP/dGTP/dCTP/dUTP (M00053)
* Pyrimidine deoxyribonucleotide biosynthesis, UDP => dTTP (M00938)
* Guanine ribonucleotide degradation, GMP => Urate (M00959)
* Adenine ribonucleotide degradation, AMP => Urate (M00958)
